filtered-Reactions.tbl (DriesClose/Validation-PaRMMoSaHN): CMP phosphorylation
Organism: an organism or community that the file does not name
14 reactions and 3 genes.

reaction | equation | compartment | EC | gene rule | PMID
ATP:2'-deoxy-5-hydroxymethylcytidine-5'-diphosphate phosphotransferase | ATP + 2'-Deoxy-5-hydroxymethylcytidine-5'-diphosphate ⇌ ADP + 2'-Deoxy-5-hydroxymethylcytidine-5'-triphosphate | cytosol | 2.7.4.6 | NOEMGP_16245 | -
ATP:UDP phosphotransferase | ATP + UDP ⇌ ADP + UTP | cytosol | 2.7.4.6 | NOEMGP_16245 | -
ATP:GDP phosphotransferase | ATP + GDP ⇌ ADP + GTP | cytosol | 2.7.4.6 | NOEMGP_16245 | -
ATP:nucleoside-diphosphate phosphotransferase | ATP + NDP ⇌ ADP + NTP | cytosol | 2.7.4.6 | NOEMGP_16245 | -
ATP:CMP phosphotransferase | H+ + ATP + CMP → ADP + CDP | cytosol | 2.7.4.22, 2.7.4.14, 2.7.4.5 | NOEMGP_01665 or NOEMGP_03265 | -
ATP:CDP phosphotransferase | ATP + CDP ⇌ ADP + CTP | cytosol | 2.7.4.6 | NOEMGP_16245 | -
ATP:IDP phosphotransferase | ATP + IDP ⇌ ADP + ITP | cytosol | 2.7.4.6 | NOEMGP_16245 | -
ATP:dADP phosphotransferase | ATP + dADP ⇌ ADP + dATP | cytosol | 2.7.4.6 | NOEMGP_16245 | -
ATP:dCMP phosphotransferase | H+ + ATP + dCMP ⇌ ADP + dCDP | cytosol | 2.7.4.22, 2.7.4.14, 2.7.4.5 | NOEMGP_01665 or NOEMGP_03265 | -
ATP:dCDP phosphotransferase | ATP + dCDP ⇌ ADP + dCTP | cytosol | 2.7.4.6 | NOEMGP_16245 | -
ATP:dGDP phosphotransferase | ATP + dGDP ⇌ ADP + dGTP | cytosol | 2.7.4.6 | NOEMGP_16245 | -
ATP:dTDP phosphotransferase | ATP + dTDP ⇌ ADP + TTP | cytosol | 2.7.4.6 | NOEMGP_16245 | -
ATP:dUDP phosphotransferase | ATP + dUDP ⇌ ADP + dUTP | cytosol | 2.7.4.6 | NOEMGP_16245 | -
ATP:dIDP phosphotransferase | ATP + dIDP ⇌ ADP + dITP | cytosol | 2.7.4.6 | NOEMGP_16245 | -

Genes: NOEMGP_16245, NOEMGP_01665, NOEMGP_03265